Cardiolipin Biosynthesis CL(i-12:0/18:2(9Z,11Z)/19:0/i-24:0) (SMP0323949)

Organism: Mus musculus
Category: Metabolite Pathway / Metabolic

Description
Cardiolipin (CL) is an important component of the inner mitochondrial membrane where it constitutes about 20% of the total lipid composition. It is essential for the optimal function of numerous enzymes that are involved in mitochondrial energy metabolism (Wikipedia). Cardiolipin biosynthesis occurs mainly in the mitochondria, but there also exists an alternative synthesis route for CDP-diacylglycerol that takes place in the endoplasmic reticulum. This second route may supplement this pathway. All membrane-localized enzymes are coloured dark green in the image. First, dihydroxyacetone phosphate (or glycerone phosphate) from glycolysis is used by the cytosolic enzyme glycerol-3-phosphate dehydrogenase [NAD(+)] to synthesize sn-glycerol 3-phosphate. Second, the mitochondrial outer membrane enzyme glycerol-3-phosphate acyltransferase esterifies an acyl-group to the sn-1 position of sn-glycerol 3-phosphate to form 1-acyl-sn-glycerol 3-phosphate (lysophosphatidic acid or LPA). Third, the enzyme 1-acyl-sn-glycerol-3-phosphate acyltransferase converts LPA into phosphatidic acid (PA or 1,2-diacyl-sn-glycerol 3-phosphate) by esterifying an acyl-group to the sn-2 position of the glycerol backbone. PA is then transferred to the inner mitochondrial membrane to continue cardiolipin synthesis. Fourth, magnesium-dependent phosphatidate cytidylyltransferase catalyzes the conversion of PA into CDP-diacylglycerol. Fifth, CDP-diacylglycerol--glycerol-3-phosphate 3-phosphatidyltransferase synthesizes phosphatidylglycerophosphate (PGP). Sixth, phosphatidylglycerophosphatase and protein-tyrosine phosphatase dephosphorylates PGP to form phosphatidylglycerol (PG). Last, cardiolipin synthase catalyzes the synthesis of cardiolipin by transferring a phosphatidyl group from a second CDP-diacylglycerol to PG. It requires a divalent metal cation cofactor.

Proteins
Glycerol-3-phosphate dehydrogenase [NAD(+)], cytoplasmic (Gpd1, P13707); Glycerol-3-phosphate dehydrogenase [NAD(+)], cytoplasmic (Gpd1, Q5DTS5); 1-Acyl-sn-glycerol-3-phosphate acyltransferase epsilon (Agpat5, Q9D1E8); 1-acyl-sn-glycerol-3-phosphate acyltransferase epsilon (Agpat5, Q8CGN6); Phosphatidate cytidylyltransferase 2 (Cds2, Q99L43); Phosphatidate cytidylyltransferase 2 (Cds2, Q6NSU1); CDP-diacylglycerol--glycerol-3-phosphate 3-phosphatidyltransferase, mitochondrial (Pgs1, Q8BHF7); CDP-diacylglycerol--glycerol-3-phosphate 3-phosphatidyltransferase, mitochondrial (Pgs1, Q8R4R7); Phosphatidylglycerophosphatase and protein-tyrosine phosphatase 1 (Ptpmt1, Q66GT5); Phosphatidylglycerophosphatase and protein-tyrosine phosphatase 1 (Ptpmt1, Q9D622); Glycerol-3-phosphate acyltransferase; Cardiolipin synthase

Genes in the diagram
Gpam, Crls1

Metabolites
(9Z,11Z)-Octadecadienoyl-CoA; CDP-DG(i-12:0/18:2(9Z,11Z)); Coenzyme A; Cytidine monophosphate; Cytidine triphosphate; Dihydroxyacetone phosphate; Glycerol 3-phosphate; Hydrogen Ion; Isododecanoyl-CoA; LysoPA(i-12:0/0:0); NAD; NADH; PA(i-12:0/18:2(9Z,11Z)); PG(16:0/16:0); PGP(i-12:0/18:2(9Z,11Z)); Phosphate; Pyrophosphate; Water

Reactions among these elements
1. Dihydroxyacetone phosphate + NADH => Glycerol 3-phosphate + NAD; catalyst: Glycerol-3-phosphate dehydrogenase [NAD(+)], cytoplasmic (Gpd1)
2. Isododecanoyl-CoA + Glycerol 3-phosphate => Coenzyme A + LysoPA(i-12:0/0:0); catalyst: Glycerol-3-phosphate acyltransferase
3. LysoPA(i-12:0/0:0) + (9Z,11Z)-Octadecadienoyl-CoA => PA(i-12:0/18:2(9Z,11Z)) + Coenzyme A; catalyst: 1-Acyl-sn-glycerol-3-phosphate acyltransferase epsilon
4. Cytidine triphosphate + PA(i-12:0/18:2(9Z,11Z)) => Pyrophosphate + CDP-DG(i-12:0/18:2(9Z,11Z)); catalyst: Phosphatidate cytidylyltransferase 2
5. CDP-DG(i-12:0/18:2(9Z,11Z)) + Glycerol 3-phosphate => PGP(i-12:0/18:2(9Z,11Z)) + Cytidine monophosphate; catalyst: CDP-diacylglycerol--glycerol-3-phosphate 3-phosphatidyltransferase, mitochondrial

References
PMID 3027100, PMID 3755721, PMID 3015943, PMID 1721057, PMID 16682971, PMID 16141072